superpathway of branched chain amino acid biosynthesis in Candidatus Gastranaerophilales bacterium MH_37
Subsystem of 1906168.0 (lanl/friendlyNets), a genome-scale metabolic model of Candidatus Gastranaerophilales bacterium MH_37. It holds 3 reactions.
The model file names no subsystems; reactions are grouped by the subsystem or pathway that their identifiers have in BiGG, VMH, KEGG or MetaCyc, so a group may be only a fragment of its pathway.

- L-Threonine => 2-Aminobut-2-enoate + H2O in the cytosol. rxn45899_c0, no gene assigned.
- 2-Aminobut-2-enoate => 2-iminiobutanoate in the cytosol. rxn47659_c0, no gene assigned.
- H2O + 2-iminiobutanoate => NH3 + 2-Oxobutyrate in the cytosol. rxn43798_c0 (EC 3.5.99.10), no gene assigned.